Path2Models BMID000000140316: Fatty acid biosynthesis
Organism: Bartonella bacilliformis (strain ATCC 35685 / KC583)
43 reactions and 14 genes.
The model assigns no subsystems; reactions are grouped by the KEGG pathway of their KEGG reaction, so a group may be only a fragment of its pathway. Arrows are two-way because the pipeline did not curate directions.

reaction | equation | compartment | EC | gene rule | PMID
R07765 | H(+) + NADH(2-) + (2E)-Octadecenoyl-[acp] ⇌ Octadecanoyl-[acyl-carrier protein] + NAD(+) | intracellular | 1.3.1.93 | fabI [BARBAKC583_0396] or fabI [BARBAKC583_1270] | -
Hexadecanoyl-[acyl-carrier protein]:malonyl-CoA C-acyltransferase(decarboxylating, oxoacyl- and enoyl-reducing) | H(+) + NADH(2-) + trans-Hexadec-2-enoyl-[acp] ⇌ NAD(+) + palmitoyl-[acyl-carrier protein] | intracellular | 1.3.1.9, 2.3.1.86 | fabI [BARBAKC583_0396] or fabI [BARBAKC583_1270] | -
R07762 | CO(2) + 3-Oxostearoyl-[acp] + holo-[acyl-carrier protein] ⇌ carboxyacetyl-[acyl-carrier protein] + palmitoyl-[acyl-carrier protein] | intracellular | 2.3.1.179, 2.3.1.199, 2.3.1.41 | fabF [BARBAKC583_0499] or BARBAKC583_RS02985 [BARBAKC583_0619] or BARBAKC583_RS02990 [BARBAKC583_0620] or fabB [BARBAKC583_1269] | -
Hexadecanoyl-[acyl-carrier protein:malonyl-CoA C-acyltransferase(decarboxylating, oxoacyl- and enoyl-reducing and thioester-hydrolysing) | H(+) + trans-Hexadec-2-enoyl-[acp] + NADPH ⇌ NADP(+) + palmitoyl-[acyl-carrier protein] | intracellular | 1.3.1.10, 2.3.1.85 | fabI [BARBAKC583_0396] or fabI [BARBAKC583_1270] | -
R07763 | H(+) + 3-Oxostearoyl-[acp] + NADPH ⇌ 3-Hydroxyoctadecanoyl-[acp] + NADP(+) | intracellular | 1.1.1.100 | fabG [BARBAKC583_0497] | -
R07764 | H2O + (2E)-Octadecenoyl-[acp] ⇌ 3-Hydroxyoctadecanoyl-[acp] | intracellular | 4.2.1.134 | fabZ [BARBAKC583_0591] | -
(3R)-3-Hydroxypalmitoyl-[acyl-carrier-protein]:NADP+ oxidoreductase | H(+) + 3-oxopalmitoyl-[acyl-carrier protein] + NADPH ⇌ (3R)-3-Hydroxypalmitoyl-[acyl-carrier protein] + NADP(+) | intracellular | 1.1.1.100, 2.3.1.85, 2.3.1.86 | fabG [BARBAKC583_0497] | -
(3R)-3-Hydroxypalmitoyl-[acyl-carrier-protein] hydro-lyase | H2O + trans-Hexadec-2-enoyl-[acp] ⇌ (3R)-3-Hydroxypalmitoyl-[acyl-carrier protein] | intracellular | 2.3.1.85, 2.3.1.86, 4.2.1.59, 4.2.1.61 | fabZ [BARBAKC583_0591] or fabA [BARBAKC583_1268] | -
(3R)-3-Hydroxytetradecanoyl-[acyl-carrier-protein]:NADP+ oxidoreductase | H(+) + 3-Oxotetradecanoyl-[acp] + NADPH ⇌ (3R)-3-Hydroxytetradecanoyl-[acyl-carrier protein] + NADP(+) | intracellular | 1.1.1.100, 2.3.1.85, 2.3.1.86 | fabG [BARBAKC583_0497] | -
(3R)-3-Hydroxypalmitoyl-[acyl-carrier-protein] hydro-lyase | H2O + trans-Tetradec-2-enoyl-[acp] ⇌ (3R)-3-Hydroxytetradecanoyl-[acyl-carrier protein] | intracellular | 2.3.1.85, 2.3.1.86, 4.2.1.59, 4.2.1.61 | fabZ [BARBAKC583_0591] or fabA [BARBAKC583_1268] | -
(3R)-3-Hydroxydodecanoyl-[acyl-carrier-protein]:NADP+ oxidoreductase | H(+) + 3-Oxododecanoyl-[acp] + NADPH ⇌ (R)-3-Hydroxydodecanoyl-[acp] + NADP(+) | intracellular | 1.1.1.100, 2.3.1.85, 2.3.1.86 | fabG [BARBAKC583_0497] | -
(3R)-3-Hydroxybutanoyl-[acyl-carrier-protein] hydro-lyase | H2O + trans-Dodec-2-enoyl-[acp] ⇌ (R)-3-Hydroxydodecanoyl-[acp] | intracellular | 2.3.1.85, 2.3.1.86, 4.2.1.58, 4.2.1.59, 4.2.1.60, 4.2.1.61 | fabZ [BARBAKC583_0591] or fabA [BARBAKC583_1268] | -
(3R)-3-Hydroxydecanoyl-[acyl-carrier-protein]:NADP+ oxidoreductase | H(+) + 3-Oxodecanoyl-[acp] + NADPH ⇌ (3R)-3-Hydroxydecanoyl-[acyl-carrier protein] + NADP(+) | intracellular | 1.1.1.100, 2.3.1.85, 2.3.1.86 | fabG [BARBAKC583_0497] | -
(3R)-3-Hydroxybutanoyl-[acyl-carrier-protein] hydro-lyase | H2O + trans-Dec-2-enoyl-[acp] ⇌ (3R)-3-Hydroxydecanoyl-[acyl-carrier protein] | intracellular | 2.3.1.85, 2.3.1.86, 4.2.1.58, 4.2.1.59, 4.2.1.60, 4.2.1.61 | fabZ [BARBAKC583_0591] or fabA [BARBAKC583_1268] | -
(3R)-3-Hydroxyoctanoyl-[acyl-carrier-protein]:NADP+ oxidoreductase | H(+) + 3-Oxooctanoyl-[acp] + NADPH ⇌ (3R)-3-Hydroxyoctanoyl-[acyl-carrier protein] + NADP(+) | intracellular | 1.1.1.100, 2.3.1.85, 2.3.1.86 | fabG [BARBAKC583_0497] | -
(3R)-3-Hydroxybutanoyl-[acyl-carrier-protein] hydro-lyase | H2O + trans-Oct-2-enoyl-[acp] ⇌ (3R)-3-Hydroxyoctanoyl-[acyl-carrier protein] | intracellular | 2.3.1.85, 2.3.1.86, 4.2.1.58, 4.2.1.59, 4.2.1.61 | fabZ [BARBAKC583_0591] or fabA [BARBAKC583_1268] | -
(3R)-3-Hydroxyhexanoyl-[acyl-carrier-protein]:NADP+ oxidoreductase | H(+) + 3-Oxohexanoyl-[acp] + NADPH ⇌ (R)-3-Hydroxyhexanoyl-[acp] + NADP(+) | intracellular | 1.1.1.100, 2.3.1.85, 2.3.1.86 | fabG [BARBAKC583_0497] | -
(3R)-3-Hydroxybutanoyl-[acyl-carrier-protein] hydro-lyase | H2O + trans-Hex-2-enoyl-[acp] ⇌ (R)-3-Hydroxyhexanoyl-[acp] | intracellular | 2.3.1.85, 2.3.1.86, 4.2.1.58, 4.2.1.59 | fabZ [BARBAKC583_0591] or fabA [BARBAKC583_1268] | -
(3R)-3-Hydroxybutanoyl-[acyl-carrier protein]:NADP+ oxidoreductase | H(+) + acetoacetyl-[acyl-carrier protein] + NADPH ⇌ NADP(+) + (3R)-3-Hydroxybutanoyl-[acyl-carrier protein] | intracellular | 1.1.1.100, 2.3.1.85, 2.3.1.86 | fabG [BARBAKC583_0497] | -
(3R)-3-Hydroxybutanoyl-[acyl-carrier-protein] hydro-lyase | H2O + But-2-enoyl-[acyl-carrier protein] ⇌ (3R)-3-Hydroxybutanoyl-[acyl-carrier protein] | intracellular | 4.2.1.58, 4.2.1.59 | fabZ [BARBAKC583_0591] or fabA [BARBAKC583_1268] | -
Tetradecanoyl-[acyl-carrier protein]:malonyl-CoA C-acyltransferase(decarboxylating, oxoacyl- and enoyl-reducing and thioester-hydrolysing) | H(+) + trans-Tetradec-2-enoyl-[acp] + NADPH ⇌ NADP(+) + myristoyl-[acyl-carrier protein] | intracellular | 1.3.1.10, 2.3.1.85 | fabI [BARBAKC583_0396] or fabI [BARBAKC583_1270] | -
Tetradecanoyl-[acyl-carrier protein]:malonyl-[acyl-carrier-protein] C-acyltransferase (decarboxylating) | CO(2) + 3-oxopalmitoyl-[acyl-carrier protein] + holo-[acyl-carrier protein] ⇌ carboxyacetyl-[acyl-carrier protein] + myristoyl-[acyl-carrier protein] | intracellular | 2.3.1.179, 2.3.1.180, 2.3.1.41, 2.3.1.85, 2.3.1.86 | fabF [BARBAKC583_0499] or BARBAKC583_RS02985 [BARBAKC583_0619] or BARBAKC583_RS02990 [BARBAKC583_0620] or fabB [BARBAKC583_1269] | -
Acyl-[acyl-carrier-protein]:malonyl-[acyl-carrier-protein] C-acyltransferase (decarboxylating) | acetyl-[acyl-carrier protein] + carboxyacetyl-[acyl-carrier protein] ⇌ acetoacetyl-[acyl-carrier protein] + CO(2) + holo-[acyl-carrier protein] | intracellular | 2.3.1.179, 2.3.1.180, 2.3.1.41, 2.3.1.85, 2.3.1.86 | BARBAKC583_RS03085 [BARBAKC583_0638] or fabB [BARBAKC583_1269] or fabF [BARBAKC583_0499] or BARBAKC583_RS02985 [BARBAKC583_0619] or BARBAKC583_RS02990 [BARBAKC583_0620] | -
acetyl-CoA:[acyl-carrier-protein] S-acetyltransferase | CoA + acetyl-[acyl-carrier protein] ⇌ acetyl-CoA(4-) + holo-[acyl-carrier protein] | intracellular | 2.3.1.179, 2.3.1.180, 2.3.1.38, 2.3.1.41, 2.3.1.85, 2.3.1.86 | BARBAKC583_RS03085 [BARBAKC583_0638] | -
dodecanoyl-[acyl-carrier-protein]:malonyl-[acyl-carrier-protein] C-acyltransferase (decarboxylating) | CO(2) + 3-Oxotetradecanoyl-[acp] + holo-[acyl-carrier protein] ⇌ carboxyacetyl-[acyl-carrier protein] + a dodecanoyl-[acp] | intracellular | 2.3.1.179, 2.3.1.180, 2.3.1.41, 2.3.1.85, 2.3.1.86 | fabF [BARBAKC583_0499] or BARBAKC583_RS02985 [BARBAKC583_0619] or BARBAKC583_RS02990 [BARBAKC583_0620] or fabB [BARBAKC583_1269] | -
Dodecanoyl-[acyl-carrier protein]:malonyl-CoA C-acyltransferase(decarboxylating, oxoacyl- and enoyl-reducing) | H(+) + NADH(2-) + trans-Dodec-2-enoyl-[acp] ⇌ a dodecanoyl-[acp] + NAD(+) | intracellular | 1.3.1.9, 2.3.1.86 | fabI [BARBAKC583_0396] or fabI [BARBAKC583_1270] | -
Dodecanoyl-[acyl-carrier protein]: malonyl-CoA C-acyltransferase(decarboxylating, oxoacyl- and enoyl-reducing and thioester-hydrolysing) | H(+) + trans-Dodec-2-enoyl-[acp] + NADPH ⇌ NADP(+) + a dodecanoyl-[acp] | intracellular | 1.3.1.10, 2.3.1.85 | fabI [BARBAKC583_0396] or fabI [BARBAKC583_1270] | -
Dodecanoyl-[acyl-carrier-protein] hydrolase | H2O + a dodecanoyl-[acp] ⇌ H(+) + laurate + holo-[acyl-carrier protein] | intracellular | 3.1.2.14, 3.1.2.21 | - | -
Decanoyl-[acyl-carrier protein]:malonyl-[acyl-carrier-protein] C-acyltransferase (decarboxylating) | CO(2) + 3-Oxododecanoyl-[acp] + holo-[acyl-carrier protein] ⇌ decanoyl-[acyl-carrier protein] + carboxyacetyl-[acyl-carrier protein] | intracellular | 2.3.1.179, 2.3.1.180, 2.3.1.41, 2.3.1.85, 2.3.1.86 | fabF [BARBAKC583_0499] or BARBAKC583_RS02985 [BARBAKC583_0619] or BARBAKC583_RS02990 [BARBAKC583_0620] or fabB [BARBAKC583_1269] | -
Decanoyl-[acyl-carrier protein]:malonyl-CoA C-acyltransferase(decarboxylating, oxoacyl- and enoyl-reducing) | H(+) + NADH(2-) + trans-Dec-2-enoyl-[acp] ⇌ decanoyl-[acyl-carrier protein] + NAD(+) | intracellular | 1.3.1.9, 2.3.1.86 | fabI [BARBAKC583_0396] or fabI [BARBAKC583_1270] | -
Decanoyl-[acyl-carrier protein]:malonyl-CoA C-acyltransferase(decarboxylating, oxoacyl- and enoyl-reducing and thioester-hydrolysing) | H(+) + trans-Dec-2-enoyl-[acp] + NADPH ⇌ decanoyl-[acyl-carrier protein] + NADP(+) | intracellular | 1.3.1.10, 2.3.1.85 | fabI [BARBAKC583_0396] or fabI [BARBAKC583_1270] | -
Octanoyl-[acyl-carrier protein]:malonyl-CoA C-acyltransferase(decarboxylating, oxoacyl- and enoyl-reducing and thioester-hydrolysing) | H(+) + trans-Oct-2-enoyl-[acp] + NADPH ⇌ NADP(+) + octanoyl-[acyl-carrier protein] | intracellular | 1.3.1.10, 2.3.1.85 | fabI [BARBAKC583_0396] or fabI [BARBAKC583_1270] | -
Hexanoyl-[acyl-carrier protein]:oxoacyl- and enoyl-reducing and thioester-hydrolysing) | H(+) + trans-Hex-2-enoyl-[acp] + NADPH ⇌ Hexanoyl-[acp] + NADP(+) | intracellular | 1.3.1.10, 2.3.1.85 | fabI [BARBAKC583_0396] or fabI [BARBAKC583_1270] | -
hexanoyl-[acyl-carrier protein]:malonyl-[acyl-carrier-protein] C-acyltransferase (decarboxylating) | CO(2) + 3-Oxooctanoyl-[acp] + holo-[acyl-carrier protein] ⇌ carboxyacetyl-[acyl-carrier protein] + Hexanoyl-[acp] | intracellular | 2.3.1.179, 2.3.1.180, 2.3.1.41, 2.3.1.85, 2.3.1.86 | fabF [BARBAKC583_0499] or BARBAKC583_RS02985 [BARBAKC583_0619] or BARBAKC583_RS02990 [BARBAKC583_0620] or fabB [BARBAKC583_1269] | -
Hexanoyl-[acyl-carrier protein]:malonyl-CoA C-acyltransferase(decarboxylating, oxoacyl- and enoyl-reducing) | H(+) + NADH(2-) + trans-Hex-2-enoyl-[acp] ⇌ Hexanoyl-[acp] + NAD(+) | intracellular | 1.3.1.9, 2.3.1.86 | fabI [BARBAKC583_0396] or fabI [BARBAKC583_1270] | -
Tetradecanoyl-[acyl-carrier protein]:malonyl-CoA C-acyltransferase(decarboxylating, oxoacyl- and enoyl-reducing) | H(+) + NADH(2-) + trans-Tetradec-2-enoyl-[acp] ⇌ myristoyl-[acyl-carrier protein] + NAD(+) | intracellular | 1.3.1.9, 2.3.1.86 | fabI [BARBAKC583_0396] or fabI [BARBAKC583_1270] | -
Octanoyl-[acyl-carrier protein]:malonyl-CoA C-acyltransferase(decarboxylating, oxoacyl- and enoyl-reducing) | H(+) + NADH(2-) + trans-Oct-2-enoyl-[acp] ⇌ NAD(+) + octanoyl-[acyl-carrier protein] | intracellular | 1.3.1.9, 2.3.1.86 | fabI [BARBAKC583_0396] or fabI [BARBAKC583_1270] | -
Butyryl-[acyl-carrier protein]:malonyl-CoA C-acyltransferase(decarboxylating, oxoacyl- and enoyl-reducing) | H(+) + NADH(2-) + But-2-enoyl-[acyl-carrier protein] ⇌ Butyryl-[acp] + NAD(+) | intracellular | 1.3.1.9, 2.3.1.86 | fabI [BARBAKC583_0396] or fabI [BARBAKC583_1270] | -
butyryl-[acyl-carrier protein]:malonyl-[acyl-carrier-protein] C-acyltransferase (decarboxylating) | CO(2) + 3-Oxohexanoyl-[acp] + holo-[acyl-carrier protein] ⇌ carboxyacetyl-[acyl-carrier protein] + Butyryl-[acp] | intracellular | 2.3.1.179, 2.3.1.180, 2.3.1.41, 2.3.1.85, 2.3.1.86 | fabF [BARBAKC583_0499] or BARBAKC583_RS02985 [BARBAKC583_0619] or BARBAKC583_RS02990 [BARBAKC583_0620] or fabB [BARBAKC583_1269] | -
Butyryl-[acyl-carrier protein]:malonyl-CoA C-acyltransferase(decarboxylating, oxoacyl- and enoyl-reducing and thioester-hydrolysing) | H(+) + But-2-enoyl-[acyl-carrier protein] + NADPH ⇌ Butyryl-[acp] + NADP(+) | intracellular | 1.3.1.10 | fabI [BARBAKC583_0396] or fabI [BARBAKC583_1270] | -
Octanoyl-[acyl-carrier protein]:malonyl-[acyl-carrier-protein] C-acyltransferase (decarboxylating) | CO(2) + 3-Oxodecanoyl-[acp] + holo-[acyl-carrier protein] ⇌ carboxyacetyl-[acyl-carrier protein] + octanoyl-[acyl-carrier protein] | intracellular | 2.3.1.179, 2.3.1.180, 2.3.1.41, 2.3.1.85, 2.3.1.86 | fabF [BARBAKC583_0499] or BARBAKC583_RS02985 [BARBAKC583_0619] or BARBAKC583_RS02990 [BARBAKC583_0620] or fabB [BARBAKC583_1269] | -
Malonyl-CoA:[acyl-carrier-protein] S-malonyltransferase | CoA + carboxyacetyl-[acyl-carrier protein] ⇌ malonyl-CoA(5-) + holo-[acyl-carrier protein] | intracellular | 2.3.1.0, 2.3.1.39, 2.3.1.85, 2.3.1.86 | fabD [BARBAKC583_0496] | -
Acetyl-CoA:carbon-dioxide ligase (ADP-forming) | H(+) + malonyl-CoA(5-) + ADP + phosphate ⇌ acetyl-CoA(4-) + ATP + bicarbonate | intracellular | 6.4.1.2 | BARBAKC583_RS00210 [BARBAKC583_0040] or accC [BARBAKC583_0761] or accB [BARBAKC583_0762] or accD [BARBAKC583_1351] | -

Genes: fabI, fabZ, fabF, BARBAKC583_RS02985, BARBAKC583_RS02990, fabB, fabG, BARBAKC583_RS03085, fabA, fabD, BARBAKC583_RS00210, accC, accB, accD